Amino Acid Metabolism in an organism or community that the file does not name
Subsystem of SRR9275203.asm1 (Gibbons-Lab/2021_microbiome_course_data), a genome-scale metabolic model of an organism or community that the file does not name. It holds 41 reactions and 24 genes.
The model file names no subsystems; reactions are grouped by the subsystem or pathway that their identifiers have in BiGG, VMH, KEGG or MetaCyc, so a group may be only a fragment of its pathway.

1. 2-Acetolactate methylmutase
   (S)-2-Acetolactate → 2-Oxo-3-hydroxyisovalerate  (cytosol)
   Genes: k141_74_85

2. (R)-2,3-Dihydroxy-3-methylbutanoate:NADP+ oxidoreductase
   (R)-2,3-Dihydroxy-3-methylbutanoate + Nicotinamide adenine dinucleotide phosphate ⇌ 2-Oxo-3-hydroxyisovalerate + H+ + Nicotinamide adenine dinucleotide phosphate - reduced  (cytosol)
   Genes: k141_74_85

3. 2 methylbutanal dehydrogenase acid forming
   2 methylbutyraldehyde + H2O + Nicotinamide adenine dinucleotide ⇌ 2 methyl butanoic acid + 2 H+ + Nicotinamide adenine dinucleotide - reduced  (cytosol)

4. Acetolactate synthase, EC 2.2.1.6
   (S)-2-Acetolactate + Thiamine diphosphate ⇌ Hydroxy ethyl Thiamin diphosphate + Pyruvate  (cytosol)
   Genes: k141_70_12

5. O3-Acetyl-L-serine acetate-lyase (adding hydrogen sulfide)
   O-Acetyl-L-serine + Reduced thioredoxin + Thiosulfate → Acetate + L-Cysteine + Sulfite + Oxidized thioredoxin + H+  (cytosol)
   Genes: k141_38_184

6. Aspartate transaminase
   2-Oxoglutarate + L-Cysteine → L-Glutamate + Mercaptopyruvate  (cytosol)
   Genes: k141_30_13

7. Aminopeptidase
   Ala L glu L + H2O ⇌ L-Alanine + L-Glutamate  (cytosol)
   Genes: k141_52_126

8. L-alanine dehydrogenase, EC 1.4.1.1
   L-Alanine + H2O + Nicotinamide adenine dinucleotide → H+ + Nicotinamide adenine dinucleotide - reduced + Ammonium + Pyruvate  (cytosol)
   Genes: k141_48_95

9. Aminopeptidase
   Ala L asp L + H2O ⇌ L-Alanine + L-Aspartate  (cytosol)
   Genes: k141_52_126

10. Aminopeptidase
   H2O + H+ + Met L ala L C8H16N2O3S ⇌ L-Alanine + L-Methionine  (cytosol)
   Genes: k141_52_126

11. Aminopeptidase
   Gly asp L + H2O ⇌ L-Aspartate + Glycine  (cytosol)
   Genes: k141_52_126

12. Argininosuccinate synthase, reversible
   L-Aspartate + ATP + L-Citrulline → AMP + N(omega)-(L-Arginino)succinate + Diphosphate + H+  (cytosol)
   Genes: k141_21_37

13. Aminopeptidase
   Gly asn L + H2O ⇌ L-Asparagine + Glycine  (cytosol)
   Genes: k141_52_126

14. Aminopeptidase
   Gly glu L + H2O ⇌ L-Glutamate + Glycine  (cytosol)
   Genes: k141_52_126

15. Ornithine transacetylase, EC 2.3.1.35
   N2-Acetyl-L-ornithine + L-Glutamate ⇌ N-Acetyl-L-glutamate + Ornithine  (cytosol)
   Genes: k141_21_32

16. Ornithine carbamoyltransferase
   Carbamoyl phosphate + Ornithine ⇌ L-Citrulline + H+ + Phosphate  (cytosol)
   Genes: k141_21_35

17. Aminopeptidase
   Gly pro L C7H12N2O3 + H2O → Glycine + H+ + L-Proline  (cytosol)
   Genes: k141_52_126

18. Aminopeptidase
   H2O + Proline-histidine-glutamine tripeptide → L-Glutamate + L-Histidine + L-Proline  (cytosol)
   Genes: k141_52_126

19. Aminopeptidase
   H2O + Serine-glutamine-glycine tripeptide → L-Glutamate + Glycine + L-Serine  (cytosol)
   Genes: k141_52_126

20. Carbamoyl-phosphate synthase (glutamine-hydrolysing)
   2 ATP + L-Glutamine + H2O + Bicarbonate → 2 ADP + Carbamoyl phosphate + L-Glutamate + 2 H+ + Phosphate  (cytosol)
   Genes: k141_38_134 and k141_38_135

21. Cystathionine gamma-lyase
   O-Acetyl-L-serine + L-Homocysteine → Acetate + L-Cystathionine + H+  (cytosol)
   Genes: k141_38_183

22. 3-dehydroquinate synthase
   2-Dehydro-3-deoxy-D-arabino-heptonate 7-phosphate → 3-Dehydroquinate + Phosphate  (cytosol)
   Genes: k141_48_115

23. Homoserine kinase
   ATP + L-Homoserine → ADP + O-Phospho-L-homoserine + H+  (cytosol)
   Genes: k141_40_1

24. 3-isopropylmalate dehydrogenase
   3-Carboxy-2-hydroxy-4-methylpentanoate + Nicotinamide adenine dinucleotide → (2S)-2-isopropyl-3-oxosuccinate + H+ + Nicotinamide adenine dinucleotide - reduced  (cytosol)
   Genes: k141_4_13

25. (2S)-2-isopropyl-3-oxosuccinate decarboxylation (spontaneous)
   (2S)-2-isopropyl-3-oxosuccinate + H+ → 4-Methyl-2-oxopentanoate + CO2  (cytosol)

26. L-Histidinol NAD oxidoreductase
   L-Histidinol + Nicotinamide adenine dinucleotide → H+ + L-Histidinal + Nicotinamide adenine dinucleotide - reduced  (cytosol)
   Genes: k141_52_175

27. L-Histidinal NAD oxidoreductase
   H2O + L-Histidinal + Nicotinamide adenine dinucleotide → 2 H+ + L-Histidine + Nicotinamide adenine dinucleotide - reduced  (cytosol)
   Genes: k141_52_175

28. 5-methyltetrahydropteroyltriglutamate methyltransferase
   S-Adenosyl-L-homocysteine + H+ + 5 Methyltetrahydropteroyltri L glutamate C25H36N8O12 ⇌ S-Adenosyl-L-methionine + Tetrahydropteroyltri L glutamate C24H34N8O12  (cytosol)
   Genes: k141_48_61

29. Pyridoxal-5-phosphate synthase
   Glyceraldehyde 3-phosphate + L-Glutamine + Alpha-D-Ribose 5-phosphate → L-Glutamate + 3 H2O + H+ + Phosphate + Pyridoxal 5'-phosphate  (cytosol)
   Genes: k141_40_10 and k141_40_9

30. Pyridoxal-5-phosphate synthase
   Glyceraldehyde 3-phosphate + L-Glutamine + D-Ribulose 5-phosphate → L-Glutamate + 3 H2O + H+ + Phosphate + Pyridoxal 5'-phosphate  (cytosol)
   Genes: k141_40_10 and k141_40_9

31. Phosphoribosyl-ATP pyrophosphatase
   H2O + 1-(5-Phosphoribosyl)-ATP → Diphosphate + 1-(5-Phosphoribosyl)-AMP + H+  (cytosol)
   Genes: k141_48_24

32. 3-phosphoshikimate 1-carboxyvinyltransferase
   Phosphoenolpyruvate + Shikimate 5-phosphate ⇌ 5-O-(1-Carboxyvinyl)-3-phosphoshikimate + Phosphate  (cytosol)

33. Chorismate synthase
   5-O-(1-Carboxyvinyl)-3-phosphoshikimate → Chorismate + Phosphate  (cytosol)
   Genes: k141_48_116

34. 2 oxobutanoyl coa phosphotransacetylation
   2-Methylbutanoyl-CoA + Phosphate → 2 methylbutanoyl p + Coenzyme A  (cytosol)
   Genes: k141_48_133

35. 2 methylbutanoyl p acyl kinase
   2 methylbutanoyl p + ADP → 2 methyl butanoic acid + ATP  (cytosol)
   Genes: k141_48_132

36. Isovaleryl coa phosphotransacetylation
   Isovaleryl-CoA + Phosphate → Coenzyme A + Isovaleryl phosphate  (cytosol)
   Genes: k141_48_133

37. Isovaleryl p acyl kinase
   ADP + Isovaleryl phosphate → 3 methylbutanoic acid + ATP  (cytosol)
   Genes: k141_48_132

38. Isobutyryl phosphotransacetylase
   Isobutyryl-CoA + Phosphate → Coenzyme A + Isobutyryl phosphate  (cytosol)
   Genes: k141_48_133

39. Isobutyryl p acyl kinase
   ADP + Isobutyryl phosphate → 2 methylpropanoic acid + ATP  (cytosol)
   Genes: k141_48_132

40. 2 methylpropanoic acid transport H symport
   2 methylpropanoic acid [cytosol] + H+ [cytosol] ⇌ 2 methylpropanoic acid [extracellular space] + H+ [extracellular space]

41. Phospho-threonine phosphatase
   H2O + L-Threonine O-3-phosphate ⇌ Phosphate + L-Threonine  (cytosol)
   Genes: k141_74_51